SRR9220704.asm1 (Gibbons-Lab/2021_microbiome_course_data): Cysteine Metabolism
Organism: an organism or community that the file does not name
20 reactions and 40 genes.
The model file names no subsystems; reactions are grouped by the subsystem or pathway that their identifiers have in BiGG, VMH, KEGG or MetaCyc, so a group may be only a fragment of its pathway.

1. 3-sulfino-alanine transaminase (irreversible), EC 2.6.1.1
   3-Sulfino-L-alanine + 2-Oxoglutarate + H+ <=> 3-Sulfinopyruvate + L-Glutamate  (cytosol)
   Genes: k141_17_20 or k141_3_28 or k141_95_19
   MetaNetX MNXR94980

2. Alanyl aminopeptidase (cys-gly), EC 3.4.11.1, 3.4.11.2, 3.4.11.23, 3.4.13.-, 3.4.13.18
   Cys Gly + H2O => L-Cysteine + Glycine  (cytosol)
   Genes: k141_136_10 or k141_17_24 or k141_261_24 or k141_281_2 or k141_281_9 or k141_282_9 or (k141_282_9 and k141_28_33)
   Rhea 28783, 28784; KEGG R00899; MetaNetX MNXR95828

3. Cysteine Desulfhydrase, EC 4.4.1.1, 4.4.1.28, 4.4.1.8
   L-Cysteine + H2O => Hydrogen sulfide + Ammonium + Pyruvate  (cytosol)
   Genes: k141_117_119 or k141_132_20 or k141_173_95 or k141_204_75 or k141_269_60 or k141_74_2 or k141_7_43
   Rhea 24931, 24932; KEGG R00782; MetaNetX MNXR96994

4. Cysteine synthase, EC 2.5.1.47, 2.5.1.65
   O-Acetyl-L-serine + Hydrogen sulfide => Acetate + L-Cysteine + H+  (cytosol)
   Genes: k141_270_12 or k141_270_18
   Rhea 14829, 14830; KEGG R00897; MetaNetX MNXR97007

5. Cysteine desulfurase
   L-Cysteine <=> L-Alanine + Sulfur  (cytosol)
   Genes: k141_281_9
   MetaNetX MNXR138195

6. Cysteine transaminase, EC 2.6.1.1, 2.6.1.3
   2-Oxoglutarate + L-Cysteine => L-Glutamate + Mercaptopyruvate  (cytosol)
   Genes: k141_117_103 or k141_175_27 or k141_17_20 or k141_3_28 or k141_95_19
   Rhea 17441, 17442; KEGG R00895, R00896; MetaNetX MNXR96990

7. 3-mercaptopyruvate sulfurtransferase, EC 2.8.1.2
   Hydrogen cyanide + Mercaptopyruvate => H+ + Pyruvate + Thiocyanate  (cytosol)
   Genes: k141_102_67 or k141_141_68
   Rhea 21740, 21741; KEGG R03106; MetaNetX MNXR138585

8. Cysteine synthase, EC 2.5.1.47, 2.5.1.65
   O-Acetyl-L-serine + Hydrogen sulfide => Acetate + L-Cysteine + H+  (cytosol)
   Genes: k141_270_12
   Rhea 14829, 14830; KEGG R00897; MetaNetX MNXR97007

9. ASPA2
   3-Sulfino-L-alanine + 2-Oxoglutarate + H+ => 3-Sulfinopyruvate + L-Glutamate  (cytosol)
   Genes: k141_175_27

10. D-cysteine desulfhydrase, EC 4.4.1.15
   D-Cysteine + H2O => Hydrogen sulfide + Ammonium + Pyruvate  (cytosol)
   Genes: k141_173_95
   Rhea 11268, 11269; KEGG R01874; MetaNetX MNXR96992

11. Sulfate adenyltransferase, EC 2.7.7.4
   ATP + GTP + H2O + Sulfate => Adenosine 5'-phosphosulfate + GDP + Phosphate + Diphosphate  (cytosol)
   Genes: k141_86_97 and k141_86_98
   MetaNetX MNXR104241

12. Adenylyl-sulfate kinase, EC 2.7.1.25
   Adenosine 5'-phosphosulfate + ATP => ADP + H+ + 3'-Phosphoadenylyl sulfate  (cytosol)
   Genes: k141_86_96 or k141_86_97 or (k141_86_97 and k141_86_98)
   Rhea 24152, 24153; KEGG R00509; MetaNetX MNXR95159

13. Phosphoadenylyl-sulfate reductase (thioredoxin), EC 1.8.4.8
   3'-Phosphoadenylyl sulfate + Reduced thioredoxin => 2 H+ + Adenosine 3',5'-bisphosphate + Sulfite + Oxidized thioredoxin  (cytosol)
   Genes: k141_175_25 or k141_275_16 or k141_281_63 or k141_86_109 or k141_90_16 or (k141_281_63 and k141_86_109) or (k141_86_109 and k141_90_16)
   KEGG R02021; MetaNetX MNXR102376

14. 3',5'-bisphosphate nucleotidase, EC 3.1.3.7, 3.1.3.97
   H2O + Adenosine 3',5'-bisphosphate => AMP + Phosphate  (cytosol)
   Genes: k141_19_18 or k141_86_90
   Rhea 10040, 10041; KEGG R00188; MetaNetX MNXR96321

15. Sulfite reductase (NADPH2), EC 1.8.1.2
   5 H+ + 3 NADPH + Sulfite => 3 H2O + Hydrogen sulfide + 3 NADP+  (cytosol)
   Genes: k141_86_110 or k141_86_111 or (k141_86_110 and k141_86_111)
   Rhea 13801, 13802; KEGG R00858; MetaNetX MNXR104650

16. Phosphoadenylyl-sulfate reductase (glutaredoxin), EC 1.8.4.8
   Glutaredoxin (reduced) + 3'-Phosphoadenylyl sulfate => Glutaredoxin (oxidized) + 2 H+ + Adenosine 3',5'-bisphosphate + Sulfite  (cytosol)
   Genes: k141_203_28 or k141_204_41 or k141_260_53 or k141_86_109 or (k141_202_81 and k141_86_109) or (k141_203_28 and k141_86_109) or (k141_204_41 and k141_86_109) or (k141_260_53 and k141_86_109)
   MetaNetX MNXR102377

17. Serine O-acetyltransferase, EC 2.3.1.30
   Acetyl-CoA + L-Serine <=> O-Acetyl-L-serine + CoA  (cytosol)
   Genes: k141_260_56
   Rhea 24560, 24561; KEGG R00586; MetaNetX MNXR104275

18. Cysteine synthase  Thiosulfate, EC 2.5.1.47, 2.5.1.49, 4.2.99.8
   O-Acetyl-L-serine + Reduced thioredoxin + Thiosulfate => Acetate + L-Cysteine + H+ + Sulfite + Oxidized thioredoxin  (cytosol)
   Genes: k141_270_12 or k141_270_18
   KEGG R04859; MetaNetX MNXR95636

19. O-acetyl-L-serine sulfhydrylase, EC 2.5.1.47
   O-Acetyl-L-serine + Thiosulfate => Acetate + S-Sulfo-L-cysteine  (cytosol)
   Genes: k141_270_12 or k141_270_18 or k141_7_43
   Rhea 30891, 30892; KEGG R03132; MetaNetX MNXR95415

20. S-sulfo-L-cysteine sulfite lyase
   2 Reduced glutathione + S-Sulfo-L-cysteine => L-Cysteine + Oxidized glutathione + H+ + Sulfite  (cytosol)
   MetaNetX MNXR104299